One subsystem of Lplant_v2_l2_v1 (snmendoz/Models), a genome-scale metabolic model of Lactiplantibacillus plantarum WCFS1: 8 reactions and 5 genes.

1. dihydrofolate reductase, EC 1.5.1.3
   7 8 Dihydrofolate + NADP+ ⇌ Folate + Nicotinamide adenine dinucleotide phosphate reduced  (cytoplasm)

2. folate transport via proton simport
   Folate [extracellular] + H [extracellular] ⇌ Folate [cytoplasm] + H [cytoplasm]

3. 2 dehydropantoate 2 reductase, EC 1.1.1.169
   2_Dehydropantoate + H + Nicotinamide adenine dinucleotide phosphate reduced → NADP+ + R Pantoate  (cytoplasm)
   Genes: lp_2532 or lp_2788

4. 1 deoxy D xylulose 5 phosphate synthase, EC 2.2.1.7
   Glyceraldehyde 3 phosphate + H + Pyruvate → CO2 + 1 deoxy D xylulose 5 phosphate  (cytoplasm)
   Genes: lp_2610

5. methylenetetrahydrofolate dehydrogenase NADP, EC 1.5.1.5
   5 10 Methylenetetrahydrofolate + NADP+ ⇌ 5 10 Methenyltetrahydrofolate + Nicotinamide adenine dinucleotide phosphate reduced  (cytoplasm)
   Genes: lp_1599

6. methenyltetrahydrofolate cyclohydrolase, EC 1.5.1.15, 3.5.4.9
   H2O + 5 10 Methenyltetrahydrofolate ⇌ 10_Formyltetrahydrofolate + H  (cytoplasm)
   Genes: lp_1599

7. pantetheine phosphate adenylyltransferase, EC 2.7.7.3
   ATP + H + Pantetheine 4 phosphate ⇌ Dephospho_CoA + Diphosphate  (cytoplasm)
   Genes: lp_2133

8. thiamine transport via ABC system
   ATP [cytoplasm] + H2O [cytoplasm] + Thiamin [extracellular] → ADP [cytoplasm] + H [cytoplasm] + Phosphate [cytoplasm] + Thiamin [cytoplasm]

Subsystem: Vitamins Cofactor Biosynthesis